One subsystem of Escherichia coli 042 (maitevs/proyecto_redes), a genome-scale metabolic model of Escherichia coli 042: 8 reactions and 21 genes.
The model file names no subsystems; reactions are grouped by the subsystem or pathway that their identifiers have in BiGG, VMH, KEGG or MetaCyc, so a group may be only a fragment of its pathway.

- L-cysteinylglycine + H2O => L-cysteine + Glycine in the cytosol. Alanyl Aminopeptidase (Cys-Gly) (EC 3.4.11.1, 3.4.11.2, 3.4.11.23), encoded by EC042_RS00885 or WP_001018194.1 or EC042_RS25260 or EC042_RS13925 or EC042_RS05365 or EC042_RS01590 or EC042_RS04810 or EC042_RS14585 or WP_000133560.1 or EC042_RS25800 or EC042_RS04810.
- 2-Oxoglutarate + L-cysteine + H+ <=> L-glutamate + 3-mercaptopyruvate in the cytosol. Cysteine Transaminase (EC 2.6.1.1, 2.6.1.3), encoded by WP_000612068.1.
- Hydrogen cyanide + 3-mercaptopyruvate => H+ + Pyruvate + Thiocyanate in the cytosol. 3-Mercaptopyruvate Sulfurtransferase (EC 2.8.1.2), encoded by WP_000951213.1 or EC042_RS04510.
- L-cysteine + H2O => Hydrosulfide + Ammonium + Pyruvate in the cytosol. Cysteine Desulfhydrase (EC 4.4.1.1, 4.4.1.28, 4.4.1.8), encoded by EC042_RS17590.
- O-Acetylserine + Hydrosulfide => Acetate + L-cysteine + H+ in the cytosol. Cysteine synthase (EC 2.5.1.47, 2.5.1.65), encoded by 216592_3_2744_5_peg or 216592_3_2752_7_peg.
- H2O + Adenosine 3,5-bismonophosphate(4-) => AMP + phosphate in the cytosol. 3', 5'-Bisphosphate Nucleotidase (EC 3.1.3.7, 3.1.3.97), encoded by EC042_RS25050.
- ATP-energy + GTP + H2O + Sulfate => 5-adenylyl sulfate(2-) + GDP + phosphate + Diphosphate in the cytosol. Sulfate adenyltransferase (EC 2.7.7.4), encoded by EC042_RS15760 and (WP_000372392.1 or EC042_RS15765).
- 5-adenylyl sulfate(2-) + ATP-energy => ADP + H+ + Phosphoadenosine phosphosulfate in the cytosol. Adenylyl-Sulfate Kinase (EC 2.7.1.25), encoded by 216592_3_3076_peg.

Genes: 216592_3_3076_peg, WP_000612068.1, WP_000951213.1, EC042_RS04510, 216592_3_2744_5_peg, 216592_3_2752_7_peg, EC042_RS00885, WP_001018194.1, EC042_RS25260, EC042_RS13925, EC042_RS05365, EC042_RS01590, EC042_RS04810, EC042_RS14585, WP_000133560.1, EC042_RS25800, EC042_RS25050, EC042_RS17590, EC042_RS15760, WP_000372392.1, EC042_RS15765

Subsystem: Cysteine Metabolism